# Cardiolipin Biosynthesis CL(i-13:0/i-16:0/17:0/i-24:0) (PW602613)

Organism: Bos taurus
Category: Metabolic
Propagated by homology from PW459277

## Summary
Cardiolipin (CL) is an important component of the inner mitochondrial membrane where it constitutes about 20% of the total lipid composition. It is essential for the optimal function of numerous enzymes that are involved in mitochondrial energy metabolism (Wikipedia). Cardiolipin biosynthesis occurs mainly in the mitochondria, but there also exists an alternative synthesis route for CDP-diacylglycerol that takes place in the endoplasmic reticulum. This second route may supplement this pathway. All membrane-localized enzymes are coloured dark green in the image. First, dihydroxyacetone phosphate (or glycerone phosphate) from glycolysis is used by the cytosolic enzyme glycerol-3-phosphate dehydrogenase [NAD(+)] to synthesize sn-glycerol 3-phosphate. Second, the mitochondrial outer membrane enzyme glycerol-3-phosphate acyltransferase esterifies an acyl-group to the sn-1 position of sn-glycerol 3-phosphate to form 1-acyl-sn-glycerol 3-phosphate (lysophosphatidic acid or LPA). Third, the enzyme 1-acyl-sn-glycerol-3-phosphate acyltransferase converts LPA into phosphatidic acid (PA or 1,2-diacyl-sn-glycerol 3-phosphate) by esterifying an acyl-group to the sn-2 position of the glycerol backbone. PA is then transferred to the inner mitochondrial membrane to continue cardiolipin synthesis. Fourth, magnesium-dependent phosphatidate cytidylyltransferase catalyzes the conversion of PA into CDP-diacylglycerol. Fifth, CDP-diacylglycerol--glycerol-3-phosphate 3-phosphatidyltransferase synthesizes phosphatidylglycerophosphate (PGP). Sixth, phosphatidylglycerophosphatase and protein-tyrosine phosphatase dephosphorylates PGP to form phosphatidylglycerol (PG). Last, cardiolipin synthase catalyzes the synthesis of cardiolipin by transferring a phosphatidyl group from a second CDP-diacylglycerol to PG. It requires a divalent metal cation cofactor.

## Reactions among these elements
1. Dihydroxyacetone phosphate + NADH => Glycerol 3-phosphate + NAD; catalyst: Glycerol-3-phosphate dehydrogenase [NAD(+)], cytoplasmic (GPD1)
2. Isotridecanoyl-CoA + Glycerol 3-phosphate => Coenzyme A + LysoPA(i-13:0/0:0); catalyst: Glycerol-3-phosphate acyltransferase
3. LysoPA(i-13:0/0:0) + Isohexadecanoyl-CoA => PA(i-13:0/i-16:0) + Coenzyme A; catalyst: 1-Acyl-sn-glycerol-3-phosphate acyltransferase epsilon
4. Cytidine triphosphate + PA(i-13:0/i-16:0) => Pyrophosphate + CDP-DG(i-13:0/i-16:0); catalyst: Phosphatidate cytidylyltransferase 2
5. CDP-DG(i-13:0/i-16:0) + Glycerol 3-phosphate => PGP(i-13:0/i-16:0) + Cytidine monophosphate; catalyst: CDP-diacylglycerol--glycerol-3-phosphate 3-phosphatidyltransferase, mitochondrial

## Proteins
Glycerol-3-phosphate dehydrogenase [NAD(+)], cytoplasmic (GPD1, Q5EA88); Glycerol-3-phosphate dehydrogenase [NAD(+)], cytoplasmic (GPD1, Q2HJE6); Phosphatidate cytidylyltransferase 2 (CDS2, A0JNC1); CDP-diacylglycerol--glycerol-3-phosphate 3-phosphatidyltransferase, mitochondrial (PGS1, Q2KJ28); Glycerol-3-phosphate acyltransferase; 1-Acyl-sn-glycerol-3-phosphate acyltransferase epsilon; Phosphatidylglycerophosphatase and protein-tyrosine phosphatase 1; Cardiolipin synthase

## Genes in the diagram
GPAM, AGPAT4, PTPMT1, CRLS1

## Metabolites
CDP-DG(i-13:0/i-16:0); Coenzyme A; Cytidine monophosphate; Cytidine triphosphate; Dihydroxyacetone phosphate; Glycerol 3-phosphate; Hydrogen Ion; Isohexadecanoyl-CoA; Isotridecanoyl-CoA; LysoPA(i-13:0/0:0); NAD; NADH; PA(i-13:0/i-16:0); PG(16:0/16:0); PGP(i-13:0/i-16:0); Phosphate; Pyrophosphate; Water